Valine, leucine and isoleucine degradation in [Ruminococcaceae] bacterium CIM:MAG 1170 1 (metagenomic species pangenome msp_0729)
Subsystem of Gut microbiome atlas model msp_0729, a genome-scale metabolic model of [Ruminococcaceae] bacterium CIM:MAG 1170 1 (metagenomic species pangenome msp_0729). It holds 8 reactions.
The model file names no subsystems; reactions are grouped by the subsystem or pathway that their identifiers have in BiGG, VMH, KEGG or MetaCyc, so a group may be only a fragment of its pathway.

1. L-Leucine:2-oxoglutarate aminotransferase, EC 2.6.1.42, 2.6.1.6, 2.6.1.67
   2-Oxoglutarate + L-Leucine <=> L-Glutamate + 4MOP  (cytosol)

2. L-Valine:2-oxoglutarate aminotransferase, EC 2.6.1.42, 2.6.1.6
   2-Oxoglutarate + L-Valine <=> L-Glutamate + 3-Methyl-2-oxobutanoate  (cytosol)

3. L-Isoleucine:2-oxoglutarate aminotransferase, EC 2.6.1.42
   2-Oxoglutarate + L-Isoleucine <=> L-Glutamate + 3MOP  (cytosol)

4. Propanoyl-CoA:carbon-dioxide ligase (ADP-forming), EC 6.4.1.3
   ATP + Propionyl-CoA + H2CO3 => ADP + Phosphate + H+ + D-methylmalonyl-CoA  (cytosol)

5. (R)-2-Methyl-3-oxopropanoyl-CoA 2-epimerase, EC 5.1.99.1
   L-methylmalonyl-CoA <=> D-methylmalonyl-CoA  (cytosol)

6. 3-Hydroxyisopentyl-CoA hydro-lyase, EC 4.2.1.17
   3-Hydroxyisovaleryl-CoA => H2O + Dimethylacryloyl-CoA  (cytosol)

7. (2S,3S)-3-Hydroxy-2-methylbutanoyl-CoA hydro-liase, EC 4.2.1.17
   2-methyl-3-hydroxy-butyryl-CoA <=> H2O + Tiglyl-CoA  (cytosol)

8. (S)-3-Hydroxyisobutyryl-CoA hydro-lyase, EC 4.2.1.17
   H2O + Methacrylyl-CoA <=> (S)-3-Hydroxyisobutyryl-CoA  (cytosol)